Propanoate metabolism in Evansella cellulosilytica DSM 2522
Subsystem of KBase model GCF_000177235.2, a genome-scale metabolic model of Evansella cellulosilytica DSM 2522. It holds 8 reactions and 6 genes.
The model file names no subsystems; reactions are grouped by the subsystem or pathway that their identifiers have in BiGG, VMH, KEGG or MetaCyc, so a group may be only a fragment of its pathway.

1. 2-Methyl-3-oxopropanoate:NAD+ oxidoreductase (CoA-propanoylating), EC 1.2.1.27
   NAD + CoA + 3-Oxo-2-methylpropanoate <-> NADH + CO2 + Propionyl-CoA  (cytosol)
   Genes: BCELL_RS06670

2. propanoyl-CoA:formate C-propanoyltransferase, EC 2.3.1.-, 2.3.1.54
   CoA + 2-Oxobutyrate <-> Formate + Propionyl-CoA  (cytosol)
   Genes: BCELL_RS03975

3. propanoyl-CoA:phosphate propanoyltransferase, EC 2.3.1.-, 2.3.1.222, 2.3.1.8
   Phosphate + Propionyl-CoA <-> CoA + Propionyl phosphate  (cytosol)
   Genes: BCELL_RS20395

4. ATP:propanoate phosphotransferase, EC 2.7.2.1, 2.7.2.15
   ATP + Propionate <-> ADP + Propionyl phosphate  (cytosol)
   Genes: BCELL_RS16015

5. Propanoate:CoA ligase (ADP-forming), EC 6.2.1.13
   ATP + CoA + Propionate <-> ADP + Phosphate + Propionyl-CoA  (cytosol)
   Genes: BCELL_RS09755

6. glycerone-phosphate phosphate-lyase (methylglyoxal-forming), EC 4.2.3.3
   Glycerone-phosphate -> Phosphate + 2-Oxopropanal  (cytosol)
   Genes: BCELL_RS09515

7. ATP:propanoate adenylyltransferase, EC 6.2.1.1, 6.2.1.17
   PPi + Propionyladenylate -> ATP + Propionate  (cytosol)
   Genes: BCELL_RS09755

8. Propionyladenylate:CoA propionyltransferase, EC 6.2.1.1, 6.2.1.17
   CoA + Propionyladenylate -> AMP + H+ + Propionyl-CoA  (cytosol)
   Genes: BCELL_RS09755